AGORA2 Escherichia coli EC1738: Glutathione metabolism
Organism: Escherichia coli EC1738
12 reactions and 24 genes.

reaction | equation | compartment | EC | gene rule | PMID
AMPTASECG: Alanyl Aminopeptidase (Cys-Gly) | L-cysteinylglycine + H2O -> L-cysteine + Glycine | cytosol | 3.4.11.1, 3.4.11.2, 3.4.11.23, 3.4.13.-, 3.4.13.18 | (ECEC1738_RS23235 or WP_001018194.1) or ECEC1738_RS24670 or ECEC1738_RS09840 or ECEC1738_RS19540 or ECEC1738_RS22725 or (ECEC1738_RS20130 or ECEC1738_RS0125665) or (ECEC1738_RS09185 or WP_000133587.1) or (ECEC1738_RS24425 or ECEC1738_RS20130 or ECEC1738_RS0125665) | -
GLUCYS: Gamma-Glutamylcysteine Synthetase | ATP + L-cysteine + L-glutamate -> ADP + gamma-L-Glutamyl-L-cysteine + H+ + phosphate | cytosol | 6.3.2.2 | WP_000611787.1 or ECEC1738_RS08625 | -
GTHS: Glutathione Synthetase | ATP + gamma-L-Glutamyl-L-cysteine + Glycine -> ADP + Reduced glutathione + H+ + phosphate | cytosol | 6.3.2.3 | WP_000593272.1 or ECEC1738_RS07285 | -
GOR: Glutathione: 15-HPETE oxidoreductase | 15(S)-HPETE(1-) + 2 Reduced glutathione <-> Oxidized glutathione + H2O + (15S)-15-Hydroxy-5,8,11-cis-13-trans-eicosatetraenoate | cytosol | - | ECEC1738_RS13895 or WP_001154193.1 | -
GTHRD: glutathione disulfide reductase | 2 Reduced glutathione + NADP+ <-> Oxidized glutathione + H+ + NADPH | cytosol | 1.8.1.7 | ECEC1738_RS04270 | -
GTHP: Glutathione Peroxidase | 2 Reduced glutathione + Hydrogen peroxide -> Oxidized glutathione + 2 H2O | cytosol | 1.11.1.9 | (WP_001154193.1 or ECEC1738_RS13895) or (ECEC1738_RS13895 or WP_001154193.1) | -
PGCGGCT: Glutathione:poly(4-glutamyl-cysteinyl)glycine 4-glutamylcysteinyltransferase | (gamma-Glutamylcysteine)n-glycine + Reduced glutathione <-> [Glu(-Cys)]n+1-Gly + Glycine | cytosol | - | WP_000595064.1 | -
OPAHir: 5-Oxoproline Amidohydrolase (ATP-Hydrolysing) (Ir) | 5-oxoprolinate + ATP + 2 H2O -> ADP + L-glutamate + H+ + phosphate | cytosol | 3.5.2.9 | ECEC1738_RS07330 or WP_000105566.1 | -
5GLUP5T1: (5-Glutamyl)-peptide:amino-acid 5-glutamyltransferase | L-3-Cyanoalanine + L-glutamate + H+ <-> gamma-Glutamyl-beta-cyanoalanine + H2O | cytosol | 2.3.2.2 | ECEC1738_RS04655 | -
5GLUP5T2: (5-Glutamyl)-peptide:amino-acid 5-glutamyltransferase | L-3-Cyanoalanine + L-glutamate + 2 H+ -> gamma-Glutamyl-3-aminopropiononitrile + CO2 + H2O | cytosol | 2.3.2.2 | ECEC1738_RS04655 | -
GGTA: Gamma-glutamyltransferase | L-cysteinylglycine + L-glutamate -> Reduced glutathione + H2O | cytosol | 2.3.2.2 | ECEC1738_RS04655 | -
TPTHOR: trypanothione:hydroperoxide oxidoreductase | N1,N8-Bis(glutathionyl)spermidine + Hydroperoxide <-> H2O + ROH + Trypanothione disulfide | cytosol | - | WP_000152320.1 or WP_001068682.1 | -